# Phosphatidylcholine Biosynthesis PC(16:0/18:1(9Z)) (SMP0080518, PW081534)

Organism: Bos taurus
Category: Metabolite Pathway / Metabolic
Propagated by homology from SMP0014310

## Description
Phosphatidylcholines (PC) are a class of phospholipids that incorporate a phosphocholine headgroup into a diacylglycerol backbone. They are the most abundant phospholipid in eukaryotic cell membranes and has both structural and signalling roles. In eukaryotes, there exist two phosphatidylcholine biosynthesis pathways: the Kennedy pathway and the methylation pathway. The Kennedy pathway begins with the direct phosphorylation of free choline into phosphocholine followed by conversion into CDP-choline and subsequently phosphatidylcholine. It is the major synthesis route in animals. The methylation pathway involves the 3 successive methylations of phosphatidylethanolamine to form phosphatidylcholine. The first reaction of the Kennedy pathway involves the cytosol-localized enzyme choline/ethanolamine kinase catalyzing the conversion of choline into phosphocholine. Second, choline-phosphate cytidylyltransferase, localized to the endoplasmic reticulum membrane, catalyzes the conversion of phosphocholine to CDP-choline. Last, choline/ethanolaminephosphotransferase catalyzes phosphatidylcholine biosynthesis from CDP-choline. It requires either magnesium or manganese ions as cofactors. A parallel Kennedy pathway forms phosphatidylethanolamine from ethanolamine - the only difference being a different enzyme, ethanolamine-phosphate cytidylyltransferase, catalyzing the second step. Phosphatidylethanolamine is also synthesized from phosphatidylserine in the mitochondrial membrane by phosphatidylserine decarboxylase. Phosphatidylethanolamine funnels into the methylation pathway in which phosphatidylethanolamine N-methyltransferase (PEMT) then catalyzes three sequential N-methylation steps to convert phosphatidylethanolamine to phosphatidylcholine. PEMT uses S-adenosyl-L-methionine as a methyl donor.

## Proteins
Phosphatidylethanolamine N-methyltransferase (PEMT, Q7YRH6); Phosphatidylserine decarboxylase proenzyme, mitochondrial (PISD, Q58DH2); Ethanolamine-phosphate cytidylyltransferase (PCYT2, Q5EA75); Choline kinase alpha (CHKA, F1MI39); Ethanolaminephosphotransferase 1 (SELENOI, Q17QM4)

## Metabolites
Adenosine diphosphate; Adenosine triphosphate; CDP-Choline; CDP-Ethanolamine; Carbon dioxide; Choline; Cytidine monophosphate; Cytidine triphosphate; DG(16:0/18:1(9Z)/0:0); Ethanolamine; Hydrogen Ion; O-Phosphoethanolamine; PC(16:0/18:1(9Z)); PE(16:0/18:1(9Z)); PE-NMe(16:0/18:1(9Z)); PE-NMe2(16:0/18:1(9Z)); PS(16:0/18:1(9Z)); Phosphorylcholine; Pyrophosphate; S-Adenosylhomocysteine; S-Adenosylmethionine

## Reactions and transport
1. PS(16:0/18:1(9Z)) => Carbon dioxide + PE(16:0/18:1(9Z)); enzyme: Phosphatidylserine decarboxylase proenzyme, mitochondrial (PISD)
2. Transport: PE(16:0/18:1(9Z)) [Endoplasmic Reticulum Membrane] => PE(16:0/18:1(9Z)) [Mitochondrial membrane]
3. Transport: PE(16:0/18:1(9Z)) [Mitochondrial Inner Membrane] => PE(16:0/18:1(9Z)) [Mitochondrial membrane]
4. PE(16:0/18:1(9Z)) + S-Adenosylmethionine => S-Adenosylhomocysteine + PE-NMe(16:0/18:1(9Z)); enzyme: Phosphatidylethanolamine N-methyltransferase (PEMT)
5. PE-NMe(16:0/18:1(9Z)) + S-Adenosylmethionine => S-Adenosylhomocysteine + PE-NMe2(16:0/18:1(9Z)); enzyme: Phosphatidylethanolamine N-methyltransferase (PEMT); EC 2.1.1.71
6. PE-NMe2(16:0/18:1(9Z)) + S-Adenosylmethionine => S-Adenosylhomocysteine + PC(16:0/18:1(9Z)); enzyme: Phosphatidylethanolamine N-methyltransferase (PEMT); EC 2.1.1.71
7. Transport: PC(16:0/18:1(9Z)) [Endoplasmic Reticulum Membrane] => PC(16:0/18:1(9Z)) [Mitochondrial membrane]
8. Ethanolamine + Adenosine triphosphate => Adenosine diphosphate + Hydrogen Ion + O-Phosphoethanolamine; enzyme: Choline kinase alpha (CHKA); EC 2.7.1.82
9. Cytidine triphosphate + O-Phosphoethanolamine => CDP-Ethanolamine + Pyrophosphate; enzyme: Ethanolamine-phosphate cytidylyltransferase (PCYT2); EC 2.7.7.14
10. CDP-Ethanolamine + DG(16:0/18:1(9Z)/0:0) => Cytidine monophosphate + PE(16:0/18:1(9Z)); enzyme: Ethanolaminephosphotransferase 1 (SELENOI)
11. Choline + Adenosine triphosphate => Adenosine diphosphate + Phosphorylcholine; enzyme: Choline kinase alpha (CHKA)
12. Cytidine triphosphate + Phosphorylcholine => CDP-Choline + Pyrophosphate; enzyme: Ethanolamine-phosphate cytidylyltransferase (PCYT2); EC 2.7.7.15
13. DG(16:0/18:1(9Z)/0:0) + CDP-Choline => Cytidine monophosphate + PC(16:0/18:1(9Z)) + Hydrogen Ion; enzyme: Ethanolaminephosphotransferase 1 (SELENOI)

## References
PMID 16305752, PMID 19393038, PMID 6859873